Carbon metabolism - Stenotrophomonas oahuensis
KEGG pathway sou01200
Organism: Stenotrophomonas oahuensis (Prokaryotes > Bacteria > other Gammaproteobacteria > Stenotrophomonas)
Projected from a reference pathway through KEGG orthologs, so not all of it need apply to this organism.
Class: Pathway map

Pentose phosphate pathway (Pentose phosphate cycle) (module M00004, complete in this genome):
Step 1: beta-D-Glucose 6-phosphate => D-Glucono-1,5-lactone 6-phosphate. beta-D-Glucose 6-phosphate + NADP+ <=> D-Glucono-1,5-lactone 6-phosphate + NADPH + H+ (R02736, EC 1.1.1.363, 1.1.1.49). Catalysed by glucose-6-phosphate 1-dehydrogenase: zwf (PDM29_15055). Alternatively: beta-D-Glucose 6-phosphate + NAD+ <=> D-Glucono-1,5-lactone 6-phosphate + NADH + H+ (R10907, EC 1.1.1.363). Catalysed by glucose-6-phosphate 1-dehydrogenase: zwf.
Step 2: D-Glucono-1,5-lactone 6-phosphate => 6-Phospho-D-gluconate. D-Glucono-1,5-lactone 6-phosphate + H2O <=> 6-Phospho-D-gluconate (R02035, EC 3.1.1.31). Catalysed by 6-phosphogluconolactonase: pgl (PDM29_15045).
Step 3: 6-Phospho-D-gluconate => D-Ribulose 5-phosphate. 6-Phospho-D-gluconate + NADP+ <=> D-Ribulose 5-phosphate + CO2 + NADPH + H+ (R01528, EC 1.1.1.44). Catalysed by 6-phosphogluconate dehydrogenase: gnd (PDM29_04040). Alternatively: 6-Phospho-D-gluconate + NAD+ <=> D-Ribulose 5-phosphate + CO2 + NADH + H+ (R10221, EC 1.1.1.343). Catalysed by 6-phosphogluconate dehydrogenase: gnd.
Step 4: D-Ribulose 5-phosphate <=> D-Xylulose 5-phosphate (R01529, EC 5.1.3.1). Catalysed by ribulose-phosphate 3-epimerase: rpe (PDM29_05460).
Step 5: From the product of step 3: D-Ribulose 5-phosphate <=> D-Ribose 5-phosphate. D-Ribose 5-phosphate <=> D-Ribulose 5-phosphate (R01056, EC 5.3.1.6). Catalysed by ribose 5-phosphate isomerase A: rpiA (PDM29_03265).
Step 6: D-Ribose 5-phosphate + D-Xylulose 5-phosphate <=> Sedoheptulose 7-phosphate + D-Glyceraldehyde 3-phosphate. Sedoheptulose 7-phosphate + D-Glyceraldehyde 3-phosphate <=> D-Ribose 5-phosphate + D-Xylulose 5-phosphate (R01641, EC 2.2.1.1). Catalysed by transketolase: tkt (PDM29_03050).
Step 7: Sedoheptulose 7-phosphate + D-Glyceraldehyde 3-phosphate <=> D-Erythrose 4-phosphate + D-Fructose 6-phosphate (R08575, EC 2.2.1.2). Catalysed by transaldolase: PDM29_11200.
Step 8: D-Erythrose 4-phosphate + D-Xylulose 5-phosphate <=> D-Fructose 6-phosphate + D-Glyceraldehyde 3-phosphate. D-Fructose 6-phosphate + D-Glyceraldehyde 3-phosphate <=> D-Erythrose 4-phosphate + D-Xylulose 5-phosphate (R01067, EC 2.2.1.1). Catalysed by transketolase: tkt.
Step 9: D-Fructose 6-phosphate <=> alpha-D-Glucose 6-phosphate. alpha-D-Glucose 6-phosphate <=> D-Fructose 6-phosphate (R13199, EC 5.3.1.9). Catalysed by glucose-6-phosphate isomerase: pgi (PDM29_15005).
Step 10: alpha-D-Glucose 6-phosphate <=> beta-D-Glucose 6-phosphate (R02739, EC 5.3.1.9). Catalysed by glucose-6-phosphate isomerase: pgi.

Glycolysis (Embden-Meyerhof pathway), glucose => pyruvate (module M00001, complete in this genome):
Step 1: alpha-D-Glucose => alpha-D-Glucose 6-phosphate. ATP + alpha-D-Glucose <=> ADP + alpha-D-Glucose 6-phosphate (R01786, EC 2.7.1.2). Catalysed by glucokinase: PDM29_03965, glk (PDM29_15050), PDM29_16035.
Step 2: alpha-D-Glucose 6-phosphate <=> D-Fructose 6-phosphate. Reaction R13199 (pgi), as in step 9 of module M00004.
Step 3: D-Fructose 6-phosphate => D-Fructose 1,6-bisphosphate. ATP + D-Fructose 6-phosphate <=> ADP + D-Fructose 1,6-bisphosphate (R00756, EC 2.7.1.11). Catalysed by ATP-dependent phosphofructokinase / diphosphate-dependent phosphofructokinase: PDM29_03360.
Step 4: D-Fructose 1,6-bisphosphate <=> Glycerone phosphate + D-Glyceraldehyde 3-phosphate (R01068, EC 4.1.2.13). Catalysed by fructose-bisphosphate aldolase, class I: PDM29_02980.
Step 5: Glycerone phosphate <=> D-Glyceraldehyde 3-phosphate. D-Glyceraldehyde 3-phosphate <=> Glycerone phosphate (R01015, EC 5.3.1.1). Catalysed by triosephosphate isomerase (TIM): tpiA (PDM29_00920).
Step 6: D-Glyceraldehyde 3-phosphate <=> 3-Phospho-D-glyceroyl phosphate. D-Glyceraldehyde 3-phosphate + Orthophosphate + NAD+ <=> 3-Phospho-D-glyceroyl phosphate + NADH + H+ (R01061, EC 1.2.1.12). Catalysed by glyceraldehyde 3-phosphate dehydrogenase (phosphorylating): gap (PDM29_03010).
Step 7: 3-Phospho-D-glyceroyl phosphate <=> 3-Phospho-D-glycerate. ATP + 3-Phospho-D-glycerate <=> ADP + 3-Phospho-D-glyceroyl phosphate (R01512, EC 2.7.2.3). Catalysed by phosphoglycerate kinase: PDM29_02995.
Step 8: 3-Phospho-D-glycerate <=> 2-Phospho-D-glycerate. 2-Phospho-D-glycerate <=> 3-Phospho-D-glycerate (R01518, EC 5.4.2.11). Catalysed by 2,3-bisphosphoglycerate-dependent phosphoglycerate mutase: gpmA (PDM29_13565).
Step 9: 2-Phospho-D-glycerate <=> Phosphoenolpyruvate. 2-Phospho-D-glycerate <=> Phosphoenolpyruvate + H2O (R00658, EC 4.2.1.11). Catalysed by enolase 1/2/3: eno (PDM29_14750).
Step 10: Phosphoenolpyruvate => Pyruvate. ATP + Pyruvate <=> ADP + Phosphoenolpyruvate (R00200, EC 2.7.1.40). Catalysed by pyruvate kinase: pyk (PDM29_02985).

Citrate cycle (TCA cycle, Krebs cycle) (module M00009, complete in this genome):
Step 1: Acetyl-CoA + Oxaloacetate <=> Citrate. Citrate + CoA <=> Acetyl-CoA + H2O + Oxaloacetate (R00351, EC 2.3.3.1, 2.3.3.5). Catalysed by citrate synthase: PDM29_03150; 2-methylcitrate synthase: prpC (PDM29_02025).
Step 2: Citrate => Isocitrate. Citrate <=> cis-Aconitate + H2O (R01325, EC 4.2.1.3). Catalysed by aconitate hydratase 2 / 2-methylisocitrate dehydratase: acnB (PDM29_16325); aconitate hydratase A / 2-methylisocitrate dehydratase: acnA (PDM29_16260). Then: Isocitrate <=> cis-Aconitate + H2O (R01900, EC 4.2.1.3). Catalysed by aconitate hydratase 2 / 2-methylisocitrate dehydratase: acnB; aconitate hydratase A / 2-methylisocitrate dehydratase: acnA. Alternatively: Citrate <=> Isocitrate (R01324, EC 4.2.1.3). Catalysed by aconitate hydratase 2 / 2-methylisocitrate dehydratase: acnB; aconitate hydratase A / 2-methylisocitrate dehydratase: acnA.
Step 3: Isocitrate => 2-Oxoglutarate. Isocitrate + NADP+ <=> Oxalosuccinate + NADPH + H+ (R01899, EC 1.1.1.42). Catalysed by isocitrate dehydrogenase: PDM29_05235. Then: Oxalosuccinate <=> 2-Oxoglutarate + CO2 (R00268, EC 1.1.1.42). Catalysed by isocitrate dehydrogenase: PDM29_05235. Alternatively: Isocitrate + NADP+ <=> 2-Oxoglutarate + CO2 + NADPH + H+ (R00267, EC 1.1.1.42). Catalysed by isocitrate dehydrogenase: PDM29_05235. Alternatively: Isocitrate + NAD+ <=> 2-Oxoglutarate + CO2 + NADH + H+ (R00709, EC 1.1.1.41). Catalysed by isocitrate dehydrogenase (NAD+): PDM29_11845.
Step 4: 2-Oxoglutarate + Enzyme N6-(lipoyl)lysine => [Dihydrolipoyllysine-residue succinyltransferase] S-succinyldihydrolipoyllysine. 2-Oxoglutarate + Thiamin diphosphate <=> 3-Carboxy-1-hydroxypropyl-ThPP + CO2 (R00621, EC 1.2.4.2). Catalysed by 2-oxoglutarate dehydrogenase E1 component: PDM29_20270. Then: 3-Carboxy-1-hydroxypropyl-ThPP + Enzyme N6-(lipoyl)lysine <=> [Dihydrolipoyllysine-residue succinyltransferase] S-succinyldihydrolipoyllysine + Thiamin diphosphate (R03316, EC 1.2.4.2). Catalysed by 2-oxoglutarate dehydrogenase E1 component: PDM29_20270. Alternatively: 2-Oxoglutarate + Enzyme N6-(lipoyl)lysine <=> [Dihydrolipoyllysine-residue succinyltransferase] S-succinyldihydrolipoyllysine + CO2 (R01700, EC 1.2.4.2). Catalysed by 2-oxoglutarate dehydrogenase E1 component: PDM29_20270.
Step 5: [Dihydrolipoyllysine-residue succinyltransferase] S-succinyldihydrolipoyllysine => Succinyl-CoA + Enzyme N6-(dihydrolipoyl)lysine. Succinyl-CoA + Enzyme N6-(dihydrolipoyl)lysine <=> CoA + [Dihydrolipoyllysine-residue succinyltransferase] S-succinyldihydrolipoyllysine (R02570, EC 2.3.1.61). Catalysed by 2-oxoglutarate dehydrogenase E2 component (dihydrolipoamide succinyltransferase): sucB (PDM29_20275).
Step 6: Enzyme N6-(dihydrolipoyl)lysine => Enzyme N6-(lipoyl)lysine. Enzyme N6-(dihydrolipoyl)lysine + NAD+ <=> Enzyme N6-(lipoyl)lysine + NADH + H+ (R07618, EC 1.8.1.4). Catalysed by dihydrolipoyl dehydrogenase: lpdA (PDM29_04430), lpdA (PDM29_20280).
Step 7: Succinyl-CoA <=> Succinate. ATP + Succinate + CoA <=> ADP + Orthophosphate + Succinyl-CoA (R00405, EC 6.2.1.5). Catalysed by succinyl-CoA synthetase alpha subunit: sucD (PDM29_02690); succinyl-CoA synthetase beta subunit: sucC (PDM29_02695). Alternatively: Succinyl-CoA + Acetate <=> Acetyl-CoA + Succinate (R10343, EC 2.8.3.18). Catalysed by succinyl-CoA:acetate CoA-transferase: PDM29_09440.
Step 8: Succinate <=> Fumarate. Quinone + Succinate <=> Hydroquinone + Fumarate (R02164, EC 1.3.5.1). Catalysed by succinate dehydrogenase flavoprotein subunit: sdhA (PDM29_15085); succinate dehydrogenase iron-sulfur subunit: PDM29_15090; succinate dehydrogenase cytochrome b subunit: sdhC (PDM29_15075); succinate dehydrogenase membrane anchor subunit: sdhD (PDM29_15080).
Step 9: Fumarate <=> (S)-Malate. (S)-Malate <=> Fumarate + H2O (R01082, EC 4.2.1.2). Catalysed by fumarate hydratase, class I: PDM29_20360; fumarate hydratase, class II: PDM29_20250.
Step 10: (S)-Malate => Oxaloacetate. (S)-Malate + NAD+ <=> Oxaloacetate + NADH + H+ (R00342, EC 1.1.1.37). Catalysed by malate dehydrogenase: PDM29_11660. Alternatively: (S)-Malate + Quinone <=> Oxaloacetate + Hydroquinone (R00361, EC 1.1.5.4). Catalysed by malate dehydrogenase (quinone): mqo (PDM29_03790), mqo (PDM29_13015).

Methylcitrate cycle (module M00982, complete in this genome):
Step 1: Oxaloacetate + Propanoyl-CoA <=> 2-Methylcitrate. 2-Methylcitrate + CoA <=> Propanoyl-CoA + Oxaloacetate + H2O (R00931, EC 2.3.3.5). Catalysed by 2-methylcitrate synthase: prpC.
Step 2: 2-Methylcitrate => 2-Methyl-trans-aconitate. 2-Methylcitrate <=> 2-Methyl-trans-aconitate + H2O (R11263, EC 4.2.1.117). Catalysed by 2-methylcitrate dehydratase (2-methyl-trans-aconitate forming): acnD (PDM29_02020).
Step 3: 2-Methyl-trans-aconitate <=> (Z)-But-2-ene-1,2,3-tricarboxylate (R11264, EC 5.3.3.-). Catalysed by 2-methylaconitate isomerase: prpF (PDM29_02015).
Step 4: (Z)-But-2-ene-1,2,3-tricarboxylate <=> (2S,3R)-3-Hydroxybutane-1,2,3-tricarboxylate. (2S,3R)-3-Hydroxybutane-1,2,3-tricarboxylate <=> (Z)-But-2-ene-1,2,3-tricarboxylate + H2O (R04425, EC 4.2.1.99). Catalysed by aconitate hydratase 2 / 2-methylisocitrate dehydratase: acnB; aconitate hydratase A / 2-methylisocitrate dehydratase: acnA.
Step 5: (2S,3R)-3-Hydroxybutane-1,2,3-tricarboxylate <=> Succinate. (2S,3R)-3-Hydroxybutane-1,2,3-tricarboxylate <=> Pyruvate + Succinate (R00409, EC 4.1.3.30). Catalysed by isocitrate/methylisocitrate lyase: aceA (PDM29_08490); methylisocitrate lyase: prpB (PDM29_02030).
Step 6: Succinate <=> Fumarate. Reaction R02164 (sdhA, PDM29_15090, sdhC, sdhD), as in step 8 of module M00009.
Step 7: Fumarate <=> (S)-Malate. Reaction R01082 (PDM29_20360, PDM29_20250), as in step 9 of module M00009.
Step 8: (S)-Malate => Oxaloacetate. Reaction R00342 (PDM29_11660), as in step 10 of module M00009. Alternatively: Reaction R00361 (mqo), as in step 10 of module M00009.

Glyoxylate cycle (module M00012, complete in this genome):
Step 1: Acetyl-CoA + Oxaloacetate <=> Citrate. Reaction R00351 (PDM29_03150, prpC), as in step 1 of module M00009.
Step 2: Citrate => cis-Aconitate. Reaction R01325 (acnB, acnA), as in step 2 of module M00009.
Step 3: cis-Aconitate => Isocitrate. Reaction R01900 (acnB, acnA), as in step 2 of module M00009.
Step 4: Isocitrate => Glyoxylate. Isocitrate <=> Succinate + Glyoxylate (R00479, EC 4.1.3.1). Catalysed by isocitrate/methylisocitrate lyase: aceA.
Step 5: Acetyl-CoA + Glyoxylate <=> (S)-Malate. (S)-Malate + CoA <=> Acetyl-CoA + H2O + Glyoxylate (R00472, EC 2.3.3.9). Catalysed by malate synthase: aceB (PDM29_08485).
Step 6: (S)-Malate <=> Oxaloacetate. Reaction R00342 (PDM29_11660), as in step 10 of module M00009.

Entner-Doudoroff pathway, glucose-6P => glyceraldehyde-3P + pyruvate (module M00008, complete in this genome):
Step 1: beta-D-Glucose 6-phosphate => D-Glucono-1,5-lactone 6-phosphate. Reaction R02736 (zwf), as in step 1 of module M00004.
Step 2: D-Glucono-1,5-lactone 6-phosphate => 6-Phospho-D-gluconate. Reaction R02035 (pgl), as in step 2 of module M00004.
Step 3: 6-Phospho-D-gluconate => 2-Dehydro-3-deoxy-6-phospho-D-gluconate. 6-Phospho-D-gluconate <=> 2-Dehydro-3-deoxy-6-phospho-D-gluconate + H2O (R02036, EC 4.2.1.12). Catalysed by phosphogluconate dehydratase: edd (PDM29_15040).
Step 4: 2-Dehydro-3-deoxy-6-phospho-D-gluconate <=> D-Glyceraldehyde 3-phosphate + Pyruvate (R05605, EC 4.1.2.14). Catalysed by 2-dehydro-3-deoxyphosphogluconate aldolase / (4S)-4-hydroxy-2-oxoglutarate aldolase: eda (PDM29_07330), eda (PDM29_15035).

Glycine cleavage system (module M00621, complete in this genome):
Step 1: Glycine + Lipoylprotein <=> [Protein]-S8-aminomethyldihydrolipoyllysine + CO2 (R03425, EC 1.4.4.2). Catalysed by glycine cleavage system P protein (glycine dehydrogenase): gcvP (PDM29_01895).
Step 2: [Protein]-S8-aminomethyldihydrolipoyllysine + Tetrahydrofolate <=> Dihydrolipoylprotein + 5,10-Methylenetetrahydrofolate + Ammonia (R04125, EC 2.1.2.10). Catalysed by glycine cleavage system T protein (aminomethyltransferase): gcvT (PDM29_02245).
Step 3: Dihydrolipoylprotein => Lipoylprotein. Dihydrolipoylprotein + NAD+ <=> Lipoylprotein + NADH + H+ (R03815, EC 1.8.1.4). Catalysed by dihydrolipoyl dehydrogenase: lpdA.
Step 4: From the substrate of step 2: Glycine + Tetrahydrofolate => Ammonia + 5,10-Methylenetetrahydrofolate. Glycine + Tetrahydrofolate + NAD+ <=> 5,10-Methylenetetrahydrofolate + Ammonia + CO2 + NADH + H+ (R01221, EC 1.4.1.27). Catalysed by glycine cleavage system P protein (glycine dehydrogenase): gcvP; dihydrolipoyl dehydrogenase: lpdA; glycine cleavage system T protein (aminomethyltransferase): gcvT; glycine cleavage system H protein: gcvH (PDM29_02240).

Reductive pentose phosphate cycle (Calvin cycle) (module M00165, partly present):
Step 1: CO2 + D-Ribulose 1,5-bisphosphate => 3-Phospho-D-glycerate. Reaction R00024. No gene is listed for this step.
Step 2: 3-Phospho-D-glycerate <=> 3-Phospho-D-glyceroyl phosphate. Reaction R01512 (PDM29_02995), as in step 7 of module M00001.
Step 3: 3-Phospho-D-glyceroyl phosphate <=> D-Glyceraldehyde 3-phosphate. Reaction R01061 (gap), as in step 6 of module M00001.
Step 4: D-Glyceraldehyde 3-phosphate <=> Glycerone phosphate. Reaction R01015 (tpiA), as in step 5 of module M00001.
Step 5: D-Glyceraldehyde 3-phosphate + Glycerone phosphate <=> D-Fructose 1,6-bisphosphate. Reaction R01068 (PDM29_02980), as in step 4 of module M00001.
Step 6: D-Fructose 1,6-bisphosphate => D-Fructose 6-phosphate. D-Fructose 1,6-bisphosphate + H2O <=> D-Fructose 6-phosphate + Orthophosphate (R00762, EC 3.1.3.11). Catalysed by fructose-1,6-bisphosphatase I: PDM29_07290.
Step 7: D-Fructose 6-phosphate + D-Glyceraldehyde 3-phosphate <=> D-Erythrose 4-phosphate + D-Xylulose 5-phosphate. Reaction R01067 (tkt), as in step 8 of module M00004.
Step 8: D-Erythrose 4-phosphate + Glycerone phosphate => Sedoheptulose 1,7-bisphosphate. Sedoheptulose 1,7-bisphosphate <=> Glycerone phosphate + D-Erythrose 4-phosphate (R01829, EC 4.1.2.13). Catalysed by fructose-bisphosphate aldolase, class I: PDM29_02980.
Step 9: From the product of step 7: D-Erythrose 4-phosphate + D-Fructose 6-phosphate <=> Sedoheptulose 7-phosphate + D-Glyceraldehyde 3-phosphate. Reaction R08575 (PDM29_11200), as in step 7 of module M00004.
Step 10: From the product of step 8: Sedoheptulose 1,7-bisphosphate => Sedoheptulose 7-phosphate. Reaction R01845. No gene is listed for this step.
Step 11: Sedoheptulose 7-phosphate + D-Glyceraldehyde 3-phosphate <=> D-Ribose 5-phosphate + D-Xylulose 5-phosphate. Reaction R01641 (tkt), as in step 6 of module M00004.
Step 12: D-Ribose 5-phosphate <=> D-Ribulose 5-phosphate. Reaction R01056 (rpiA), as in step 5 of module M00004.
Step 13: From the product of step 11: D-Xylulose 5-phosphate <=> D-Ribulose 5-phosphate. Reaction R01529 (rpe), as in step 4 of module M00004.
Step 14: D-Ribulose 5-phosphate => D-Ribulose 1,5-bisphosphate. Reaction R01523. No gene is listed for this step.

Serine biosynthesis, glycerate-3P => serine (module M00020, partly present):
Step 1: 3-Phospho-D-glycerate => 3-Phosphonooxypyruvate. 3-Phospho-D-glycerate + NAD+ <=> 3-Phosphonooxypyruvate + NADH + H+ (R01513, EC 1.1.1.95). Catalysed by D-3-phosphoglycerate dehydrogenase / 2-oxoglutarate reductase: serA (PDM29_16115).
Step 2: 3-Phosphonooxypyruvate => O-Phospho-L-serine. O-Phospho-L-serine + 2-Oxoglutarate <=> 3-Phosphonooxypyruvate + L-Glutamate (R04173, EC 2.6.1.52). Catalysed by phosphoserine aminotransferase: serC (PDM29_19855).
Step 3: O-Phospho-L-serine => L-Serine. Reaction R00582. No gene is listed for this step.

C4-dicarboxylic acid cycle, NADP - malic enzyme type (module M00172, partly present):
Step 1: Phosphoenolpyruvate => Oxaloacetate. Orthophosphate + Oxaloacetate <=> H2O + Phosphoenolpyruvate + CO2 (R00345, EC 4.1.1.31). Catalysed by phosphoenolpyruvate carboxylase: ppc (PDM29_10890).
Step 2: Oxaloacetate <=> (S)-Malate. Reaction R00343. No gene is listed for this step.
Step 3: (S)-Malate <=> Pyruvate + CO2. (S)-Malate + NADP+ <=> Pyruvate + CO2 + NADPH + H+ (R00216, EC 1.1.1.40). Catalysed by malate dehydrogenase (oxaloacetate-decarboxylating)(NADP+): PDM29_03565.
Step 4: Pyruvate => Phosphoenolpyruvate. Reaction R00206. No gene is listed for this step.

Further reactions:
* Acetyl-CoA => Malonyl-CoA. ATP + Acetyl-CoA + HCO3- <=> ADP + Orthophosphate + Malonyl-CoA (R00742, EC 6.4.1.2). Catalysed by acetyl-CoA carboxylase, biotin carboxylase subunit: accC (PDM29_05010); acetyl-CoA carboxylase carboxyl transferase subunit alpha: PDM29_13820; acetyl-CoA carboxylase carboxyl transferase subunit beta: accD (PDM29_00950); acetyl-CoA carboxylase biotin carboxyl carrier protein: accB (PDM29_05005).
* 3-Hydroxypropionyl-CoA => Propenoyl-CoA. 3-Hydroxypropionyl-CoA <=> Propenoyl-CoA + H2O (R03045, EC 4.2.1.17). Catalysed by 3-hydroxyacyl-CoA dehydrogenase / enoyl-CoA hydratase / 3-hydroxybutyryl-CoA epimerase: PDM29_01775.
* Crotonoyl-CoA <=> (S)-3-Hydroxybutanoyl-CoA. (S)-3-Hydroxybutanoyl-CoA <=> Crotonoyl-CoA + H2O (R03026, EC 4.2.1.17). Catalysed by 3-hydroxyacyl-CoA dehydrogenase / enoyl-CoA hydratase / 3-hydroxybutyryl-CoA epimerase: PDM29_01775.
* (S)-3-Hydroxybutanoyl-CoA <=> Acetoacetyl-CoA. (S)-3-Hydroxybutanoyl-CoA + NAD+ <=> Acetoacetyl-CoA + NADH + H+ (R01975, EC 1.1.1.35). Catalysed by 3-hydroxyacyl-CoA dehydrogenase / enoyl-CoA hydratase / 3-hydroxybutyryl-CoA epimerase: PDM29_01775; 3-hydroxyacyl-CoA dehydrogenase: PDM29_15600.
* Acetoacetyl-CoA <=> Acetyl-CoA. 2 Acetyl-CoA <=> CoA + Acetoacetyl-CoA (R00238, EC 2.3.1.9). Catalysed by acetyl-CoA C-acetyltransferase: PDM29_01645, PDM29_07960.
* Pyruvate => Phosphoenolpyruvate. ATP + Pyruvate + H2O <=> AMP + Phosphoenolpyruvate + Orthophosphate (R00199, EC 2.7.9.2). Catalysed by pyruvate, water dikinase: ppsA (PDM29_19495).
* Acetoacetyl-CoA <=> (R)-3-Hydroxybutanoyl-CoA. (R)-3-Hydroxybutanoyl-CoA + NADP+ <=> Acetoacetyl-CoA + NADPH + H+ (R01977, EC 1.1.1.36). Catalysed by acetoacetyl-CoA reductase: PDM29_00180, phbB (PDM29_03640).
* Hydrogen peroxide => Oxygen. 2 Hydrogen peroxide <=> Oxygen + 2 H2O (R00009, EC 1.11.1.6). Catalysed by catalase: PDM29_01920, PDM29_08915.
* Glycine => L-Serine. 5,10-Methylenetetrahydrofolate + Glycine + H2O <=> Tetrahydrofolate + L-Serine (R00945, EC 2.1.2.1). Catalysed by glycine hydroxymethyltransferase: PDM29_10640.
* D-Glycerate => 3-Phospho-D-glycerate. ATP + D-Glycerate <=> ADP + 3-Phospho-D-glycerate (R01514, EC 2.7.1.31). Catalysed by D-glycerate 3-kinase: PDM29_02050.
* Acetate => Acetyl-CoA. ATP + Acetate + CoA <=> AMP + Diphosphate + Acetyl-CoA (R00235, EC 6.2.1.1). Catalysed by acetyl-CoA synthetase: acs (PDM29_06700).
* 10-Formyltetrahydrofolate => 5,10-Methenyltetrahydrofolate. 5,10-Methenyltetrahydrofolate + H2O <=> 10-Formyltetrahydrofolate + H+ (R01655, EC 3.5.4.9). Catalysed by methylenetetrahydrofolate dehydrogenase (NADP+) / methenyltetrahydrofolate cyclohydrolase: folD (PDM29_15655).
* 5,10-Methenyltetrahydrofolate => 5,10-Methylenetetrahydrofolate. 5,10-Methylenetetrahydrofolate + NADP+ <=> 5,10-Methenyltetrahydrofolate + NADPH (R01220, EC 1.5.1.5). Catalysed by methylenetetrahydrofolate dehydrogenase (NADP+) / methenyltetrahydrofolate cyclohydrolase: folD.
* 5,10-Methylenetetrahydrofolate => 5-Methyltetrahydrofolate. 5-Methyltetrahydrofolate + NAD+ <=> 5,10-Methylenetetrahydrofolate + NADH + H+ (R07168, EC 1.5.1.54). Catalysed by methylenetetrahydrofolate reductase (NADH): metF (PDM29_10850).
* 3-Oxopropanoate => Acetyl-CoA. 3-Oxopropanoate + CoA + NAD+ <=> Acetyl-CoA + CO2 + NADH + H+ (R00705, EC 1.2.1.18, 1.2.1.27). Catalysed by malonate-semialdehyde dehydrogenase (acetylating) / methylmalonate-semialdehyde dehydrogenase: PDM29_08665.
* 3-Oxopropanoate => Acetyl-CoA. 3-Oxopropanoate + CoA + NADP+ <=> Acetyl-CoA + CO2 + NADPH + H+ (R00706, EC 1.2.1.18). Catalysed by malonate-semialdehyde dehydrogenase (acetylating) / methylmalonate-semialdehyde dehydrogenase: PDM29_08665.
* 2-Dehydro-3-deoxy-D-gluconate => 2-Dehydro-3-deoxy-6-phospho-D-gluconate. ATP + 2-Dehydro-3-deoxy-D-gluconate <=> ADP + 2-Dehydro-3-deoxy-6-phospho-D-gluconate (R01541, EC 2.7.1.45). Catalysed by 2-dehydro-3-deoxygluconokinase: PDM29_07335.
* O-Acetyl-L-serine + Hydrogen sulfide => L-Cysteine. O-Acetyl-L-serine + Hydrogen sulfide <=> L-Cysteine + Acetate (R00897, EC 2.5.1.47). Catalysed by cysteine synthase: cysK (PDM29_02965), PDM29_04285.
* D-Ribose 5-phosphate <=> 5-Phospho-alpha-D-ribose 1-diphosphate. ATP + D-Ribose 5-phosphate <=> AMP + 5-Phospho-alpha-D-ribose 1-diphosphate (R01049, EC 2.7.6.1). Catalysed by ribose-phosphate pyrophosphokinase: PDM29_11375.
* Pyruvate => Acetyl-CoA. Pyruvate + CoA + NAD+ <=> Acetyl-CoA + CO2 + NADH + H+ (R00209, EC 1.2.1.104). Catalysed by pyruvate dehydrogenase E1 component: aceE (PDM29_09495); dihydrolipoyl dehydrogenase: lpdA; pyruvate dehydrogenase E2 component (dihydrolipoyllysine-residue acetyltransferase): aceF (PDM29_04440).
* Crotonoyl-CoA => Butanoyl-CoA. Butanoyl-CoA + NAD+ <=> Crotonoyl-CoA + NADH + H+ (R01171, EC 1.3.1.44). Catalysed by enoyl-[acyl-carrier protein] reductase / trans-2-enoyl-CoA reductase (NAD+): PDM29_15435.
* 2-Oxoglutarate => Succinyl-CoA. 2-Oxoglutarate + CoA + NAD+ <=> Succinyl-CoA + CO2 + NADH + H+ (R08549, EC 1.2.1.105). Catalysed by 2-oxoglutarate dehydrogenase E1 component: PDM29_20270; dihydrolipoyl dehydrogenase: lpdA; 2-oxoglutarate dehydrogenase E2 component (dihydrolipoamide succinyltransferase): sucB.
* alpha-D-Glucose 6-phosphate <=> beta-D-Fructose 6-phosphate (R02740, EC 5.3.1.9). Catalysed by glucose-6-phosphate isomerase: pgi.
* L-Serine => Ammonia + Pyruvate. L-Serine <=> Pyruvate + Ammonia (R00220, EC 4.3.1.17, 4.3.1.19). Catalysed by L-serine dehydratase: PDM29_02120; threonine dehydratase: PDM29_03480, PDM29_05935.
* Formaldehyde => Formate. S-Formylglutathione + H2O <=> Formate + Glutathione (R00527, EC 3.1.2.12). Catalysed by S-formylglutathione hydrolase: fghA (PDM29_03760).
* Formaldehyde => Formate. S-(Hydroxymethyl)glutathione + NAD+ <=> S-Formylglutathione + NADH + H+ (R06983, EC 1.1.1.284). Catalysed by S-(hydroxymethyl)glutathione dehydrogenase / alcohol dehydrogenase: PDM29_03765.

Modules complete in this genome:
* Citrate cycle, first carbon oxidation, oxaloacetate => 2-oxoglutarate (M00010)
* Citrate cycle, second carbon oxidation, 2-oxoglutarate => oxaloacetate (M00011)
* Glyoxylate cycle (M00012)
* Glycolysis, core module involving three-carbon compounds (M00002)
* Pentose phosphate pathway (Pentose phosphate cycle) (M00004)
* PRPP biosynthesis, ribose-5P => PRPP (M00005)
* Pentose phosphate pathway, oxidative phase, glucose-6P => ribulose-5P (M00006)
* Glycolysis (Embden-Meyerhof pathway), glucose => pyruvate (M00001)
* Pentose phosphate pathway, non-oxidative phase, fructose-6P => ribose-5P (M00007)
* Entner-Doudoroff pathway, glucose-6P => glyceraldehyde-3P + pyruvate (M00008)
* Citrate cycle (TCA cycle, Krebs cycle) (M00009)
* Glycine cleavage system (M00621)
* CAM (Crassulacean acid metabolism), dark (M00168)
* Pyruvate oxidation, pyruvate => acetyl-CoA (M00307)
* Methylcitrate cycle (M00982)
